One subsystem of AGORA2 Cutibacterium acnes HL063PA1, a genome-scale metabolic model of Cutibacterium acnes HL063PA1, version 2.01: 25 reactions and 30 genes.

reaction | equation | compartment | EC | gene rule | PMID
1-Pyrroline-4-hydroxy-2-carboxylate aminohydrolase (decyclizing) | 1-Pyrroline-4-hydroxy-2-carboxylate + Water + proton ⇌ 2,5-Dioxopentanoate + Ammonium | cytosol | 3.5.4.22 | HMPREF9611_RS00575 or WP_002514517.1 | -
5-deoxyadenosine nuclosidase | 5-Deoxyadenosine + Water → 5-deoxyribose + Adenine | cytosol | - | - | -
acetylglutamate kinase | N-acetyl-L-glutamate(2-) + ATP → N-acetyl-L-gamma-glutamyl phosphate(3-) + ADP | cytosol | 2.7.2.8 | 765113.3.2190_19_1.peg | -
acetylornithine transaminase | N(2)-acetyl-L-ornithine + 2-Oxoglutarate ⇌ 2-acetamido-5-oxopentanoate + L-glutamate | cytosol | 2.6.1.11 | 765113.3.2191_7.peg | -
glutamate 5-kinase | ATP + L-glutamate → ADP + L-Glutamate 5-phosphate | cytosol | 2.7.2.11 | 765113.3.1650.peg | -
Glutamate-5-semialdehyde dehydrogenase, reversible | L-Glutamate 5-phosphate + proton + Nicotinamide adenine dinucleotide phosphate - reduced ⇌ L-Glutamate 5-semialdehyde + Nicotinamide adenine dinucleotide phosphate + hydrogenphosphate | cytosol | 1.2.1.41 | 765113.3.1651.peg | -
L-Ornithine:2-oxo-acid aminotransferase | 2-Oxocarboxylate + Ornithine ⇌ L-Glutamate 5-semialdehyde + proton + L-2-Amino acid | cytosol | - | WP_002515121.1 | -
L-ornithine:2-oxoglutarate aminotransferase | 2-Oxoglutarate + Ornithine ⇌ 3,4-Dihydro-2H-Pyrrole-2-carboxylate + L-glutamate + Water + proton | cytosol | - | WP_002515121.1 | -
Adenosylmethionine Decarboxylase | S-Adenosyl-L-methionine + proton → S-Adenosylmethioninamine + Carbon dioxide | cytosol | 4.1.1.50 | - | -
allophanate hydrolase | Allophanate + Water + 3 proton → 2 Carbon dioxide + 2 Ammonium | cytosol | 3.5.1.54 | (WP_002517154.1 or WP_002517224.1) or (HMPREF9611_RS07585 and HMPREF9611_RS07590) | -
L-Arginine:glycine amidinotransferase | 4-Aminobutanoate + L-arginine ⇌ 4-Guanidinobutanoate + Ornithine | cytosol | - | WP_002516734.1 or HMPREF9611_RS06830 | -
ornithine cyclodeaminase | Ornithine → Ammonium + L-proline | cytosol | 4.3.1.12 | 765113.3.2119.peg | -
L-ProlineNADP+ 5-oxidoreductase | Nicotinamide adenine dinucleotide phosphate + L-proline ⇌ 1-Pyrroline-5-carboxylate + 2 proton + Nicotinamide adenine dinucleotide phosphate - reduced | cytosol | 1.5.1.2 | HMPREF9611_RS07435 or WP_002517123.1 | -
L-ProlineNAD+ 5-Oxidoreductase | Nicotinamide adenine dinucleotide + L-proline → 1-Pyrroline-5-carboxylate + 2 proton + Nicotinamide adenine dinucleotide - reduced | cytosol | 1.5.1.2, 1.5.99.8 | HMPREF9611_RS07435 or WP_002517123.1 | -
Proline Dehydrogenase | Flavin adenine dinucleotide oxidized + L-proline → 1-Pyrroline-5-carboxylate + Flavin adenine dinucleotide reduced + proton | cytosol | 1.5.-.-, 1.5.99.8 | HMPREF9611_RS07450 or HMPREF9611_RS04430 | -
ornithine transaminase | 2-Oxoglutarate + Ornithine → L-Glutamate 5-semialdehyde + L-glutamate | cytosol | 2.6.1.13 | WP_002515121.1 | -
Arginine deiminase | L-arginine + Water → L-citrulline + Ammonium | cytosol | 3.5.3.6 | (HMPREF9611_RS04610 or WP_002515158.1) or (HMPREF9611_RS04610 or WP_002515158.1) | -
Carbamate kinase | ATP + Carbon dioxide + Ammonium ⇌ ADP + Carbamoyl phosphate + 2 proton | cytosol | 2.7.2.2 | WP_002515151.1 or HMPREF9611_RS04600 | -
N-acetylornithine carbamoyltransferase | N(2)-acetyl-L-ornithine + Carbamoyl phosphate → N-Acetyl-L-citrulline + hydrogenphosphate | cytosol | 2.1.3.9 | HMPREF9611_RS09140 or WP_002515762.1 | -
Creatinine iminohydrolase | creatinine + Water + proton ⇌ N-Methylhydantoin + Ammonium | cytosol | - | HMPREF9611_RS00585 | -
L-Erythro-4-Hydroxyglutamate:2-Oxoglutarate Aminotransferase | 2-Oxoglutarate + erythro-4-hydroxy-L-glutamate(1-) → 4-hydroxy-2-oxoglutarate(2-) + L-glutamate | cytosol | 2.6.1.1 | HMPREF9611_RS03300 or HMPREF9611_RS12520 | -
2-dehydro-3-deoxy-phosphogluconate aldolase | 4-hydroxy-2-oxoglutarate(2-) ⇌ glyoxylate + Pyruvate | cytosol | 4.1.2.14 | (HMPREF9611_RS07190 and HMPREF9611_RS07190) or HMPREF9611_RS07190 | -
methylthioadenosine nucleosidase | 5-Methylthioadenosine + Water → 5-Methylthio-D-ribose + Adenine | cytosol | 3.2.2.16 | (HMPREF9611_RS02235 or WP_002518978.1) and HMPREF9611_RS02235 | -
Proline dehydrogenase (trans-4-Hydroxy-L-proline) | trans-4-hydroxy-L-proline + Flavin adenine dinucleotide oxidized ⇌ L-1-Pyrroline-3-hydroxy-5-carboxylate + Flavin adenine dinucleotide reduced + proton | cytosol | 1.5.99.8 | HMPREF9611_RS07450 or HMPREF9611_RS04430 | -
Succinylarginine dihydrolase | 2 Water + 2 proton + N2-Succinyl-L-arginine → Carbon dioxide + 2 Ammonium + N2-Succinyl-L-ornithine | cytosol | 2.6.1.69 | WP_002515158.1 or HMPREF9611_RS04610 | -

Genes: HMPREF9611_RS00575, WP_002514517.1, 765113.3.2190_19_1.peg, HMPREF9611_RS09140, WP_002515762.1, 765113.3.2191_7.peg, WP_002517154.1, WP_002517224.1, HMPREF9611_RS07585, HMPREF9611_RS07590, WP_002516734.1, HMPREF9611_RS06830, HMPREF9611_RS04610, WP_002515158.1, WP_002515151.1, HMPREF9611_RS04600, HMPREF9611_RS00585, HMPREF9611_RS07190, HMPREF9611_RS03300, HMPREF9611_RS12520, 765113.3.1651.peg, 765113.3.1650.peg, HMPREF9611_RS02235, WP_002518978.1, WP_002515121.1, 765113.3.2119.peg, HMPREF9611_RS07435, WP_002517123.1, HMPREF9611_RS07450, HMPREF9611_RS04430

Subsystem: Arginine and proline metabolism